ecModel_batch (SysBioChalmers/EnzymeConstrained_humanModels): Reactions with no subsystem (part 5 of 8)
Organism: Homo sapiens
3247 reactions and 3247 genes.

- 220.432 prot_pool -> prot_Q14669 in the extracellular. draw_prot_Q14669, encoded by TRIP12.
- 74.6413 prot_pool -> prot_Q14680 in the extracellular. draw_prot_Q14680, encoded by MELK.
- 219.145 prot_pool -> prot_Q14686 in the extracellular. draw_prot_Q14686, encoded by NCOA6.
- 98.6634 prot_pool -> prot_Q14693 in the extracellular. draw_prot_Q14693, encoded by LPIN1.
- 87.1329 prot_pool -> prot_Q14694 in the extracellular. draw_prot_Q14694, encoded by USP10.
- 106.873 prot_pool -> prot_Q14697 in the extracellular. draw_prot_Q14697, encoded by GANAB.
- 70.7025 prot_pool -> prot_Q14739 in the extracellular. draw_prot_Q14739, encoded by LBR.
- 32.742 prot_pool -> prot_Q14749 in the extracellular. draw_prot_Q14749, encoded by GNMT.
- 39.3193 prot_pool -> prot_Q147X3 in the extracellular. draw_prot_Q147X3, encoded by NAA30.
- 35.8694 prot_pool -> prot_Q14914 in the extracellular. draw_prot_Q14914, encoded by PTGR1.
- 193.078 prot_pool -> prot_Q149N8 in the extracellular. draw_prot_Q149N8, encoded by SHPRH.
- 25.0026 prot_pool -> prot_Q15005 in the extracellular. draw_prot_Q15005, encoded by SPCS2.
- 101.975 prot_pool -> prot_Q15031 in the extracellular. draw_prot_Q15031, encoded by LARS2.
- 117.187 prot_pool -> prot_Q15034 in the extracellular. draw_prot_Q15034, encoded by HERC3.
- 68.0473 prot_pool -> prot_Q15046 in the extracellular. draw_prot_Q15046, encoded by KARS1.
- 143.156 prot_pool -> prot_Q15047 in the extracellular. draw_prot_Q15047, encoded by SETDB1.
- 51.3997 prot_pool -> prot_Q15054 in the extracellular. draw_prot_Q15054, encoded by POLD3.
- 74.4228 prot_pool -> prot_Q15067 in the extracellular. draw_prot_Q15067, encoded by ACOX1.
- 48.1208 prot_pool -> prot_Q15084 in the extracellular. draw_prot_Q15084, encoded by PDIA6.
- 25.7341 prot_pool -> prot_Q15102 in the extracellular. draw_prot_Q15102, encoded by PAFAH1B3.
- 122.727 prot_pool -> prot_Q15111 in the extracellular. draw_prot_Q15111, encoded by PLCL1.
- 49.2439 prot_pool -> prot_Q15118 in the extracellular. draw_prot_Q15118, encoded by PDK1.
- 46.1535 prot_pool -> prot_Q15119 in the extracellular. draw_prot_Q15119, encoded by PDK2.
- 46.9384 prot_pool -> prot_Q15120 in the extracellular. draw_prot_Q15120, encoded by PDK3.
- 62.2248 prot_pool -> prot_Q15124 in the extracellular. draw_prot_Q15124, encoded by PGM5.
- 26.3525 prot_pool -> prot_Q15125 in the extracellular. draw_prot_Q15125, encoded by EBP.
- 21.9947 prot_pool -> prot_Q15126 in the extracellular. draw_prot_Q15126, encoded by PMVK.
- 41.0377 prot_pool -> prot_Q15131 in the extracellular. draw_prot_Q15131, encoded by CDK10.
- 101.703 prot_pool -> prot_Q15139 in the extracellular. draw_prot_Q15139, encoded by PRKD1.
- 134.462 prot_pool -> prot_Q15147 in the extracellular. draw_prot_Q15147, encoded by PLCB4.
- 39.3965 prot_pool -> prot_Q15165 in the extracellular. draw_prot_Q15165, encoded by PON2.
- 39.607 prot_pool -> prot_Q15166 in the extracellular. draw_prot_Q15166, encoded by PON3.
- 32.6597 prot_pool -> prot_Q15181 in the extracellular. draw_prot_Q15181, encoded by PPA1.
- 18.6972 prot_pool -> prot_Q15185 in the extracellular. draw_prot_Q15185, encoded by PTGES3.
- 54.1896 prot_pool -> prot_Q15208 in the extracellular. draw_prot_Q15208, encoded by STK38.
- 73.8337 prot_pool -> prot_Q15256 in the extracellular. draw_prot_Q15256, encoded by PTPRR.
- 162.101 prot_pool -> prot_Q15262 in the extracellular. draw_prot_Q15262, encoded by PTPRK.
- 30.8454 prot_pool -> prot_Q15274 in the extracellular. draw_prot_Q15274, encoded by QPRT.
- 146.807 prot_pool -> prot_Q15303 in the extracellular. draw_prot_Q15303, encoded by ERBB4.
- 36.2515 prot_pool -> prot_Q15327 in the extracellular. draw_prot_Q15327, encoded by ANKRD1.
- 83.238 prot_pool -> prot_Q15349 in the extracellular. draw_prot_Q15349, encoded by RPS6KA2.
- 112.095 prot_pool -> prot_Q15375 in the extracellular. draw_prot_Q15375, encoded by EPHA7.
- 123.922 prot_pool -> prot_Q15386 in the extracellular. draw_prot_Q15386, encoded by UBE3C.
- 60.1006 prot_pool -> prot_Q15392 in the extracellular. draw_prot_Q15392, encoded by DHCR24.
- 82.7222 prot_pool -> prot_Q15418 in the extracellular. draw_prot_Q15418, encoded by RPS6KA1.
- 33.2524 prot_pool -> prot_Q15493 in the extracellular. draw_prot_Q15493, encoded by RGN.
- 67.6842 prot_pool -> prot_Q15569 in the extracellular. draw_prot_Q15569, encoded by TESK1.
- 159.156 prot_pool -> prot_Q15596 in the extracellular. draw_prot_Q15596, encoded by NCOA2.
- 168.477 prot_pool -> prot_Q15648 in the extracellular. draw_prot_Q15648, encoded by MED1.
- 30.5149 prot_pool -> prot_Q15661 in the extracellular. draw_prot_Q15661, encoded by TPSAB1.
- 135.26 prot_pool -> prot_Q15678 in the extracellular. draw_prot_Q15678, encoded by PTPN14.
- 107.197 prot_pool -> prot_Q15735 in the extracellular. draw_prot_Q15735, encoded by INPP5J.
- 41.8998 prot_pool -> prot_Q15738 in the extracellular. draw_prot_Q15738, encoded by NSDHL.
- 210.713 prot_pool -> prot_Q15746 in the extracellular. draw_prot_Q15746, encoded by MYLK.
- 532.224 prot_pool -> prot_Q15751 in the extracellular. draw_prot_Q15751, encoded by HERC1.
- 41.357 prot_pool -> prot_Q15759 in the extracellular. draw_prot_Q15759, encoded by MAPK11.
- 354.287 prot_pool -> prot_Q15772 in the extracellular. draw_prot_Q15772, encoded by SPEG.
- 156.756 prot_pool -> prot_Q15788 in the extracellular. draw_prot_Q15788, encoded by NCOA1.
- 35.2152 prot_pool -> prot_Q15800 in the extracellular. draw_prot_Q15800, encoded by MSMO1.
- 48.6354 prot_pool -> prot_Q15831 in the extracellular. draw_prot_Q15831, encoded by STK11.
- 63.5252 prot_pool -> prot_Q15835 in the extracellular. draw_prot_Q15835, encoded by GRK1.
- 85.3624 prot_pool -> prot_Q15910 in the extracellular. draw_prot_Q15910, encoded by EZH2.
- 68.4947 prot_pool -> prot_Q16134 in the extracellular. draw_prot_Q16134, encoded by ETFDH.
- 58.7683 prot_pool -> prot_Q16222 in the extracellular. draw_prot_Q16222, encoded by UAP1.
- 94.4273 prot_pool -> prot_Q16288 in the extracellular. draw_prot_Q16288, encoded by NTRK3.
- 86.254 prot_pool -> prot_Q16394 in the extracellular. draw_prot_Q16394, encoded by EXT1.
- 103.931 prot_pool -> prot_Q16512 in the extracellular. draw_prot_Q16512, encoded by PKN1.
- 112.034 prot_pool -> prot_Q16513 in the extracellular. draw_prot_Q16513, encoded by PKN2.
- 60.9466 prot_pool -> prot_Q16518 in the extracellular. draw_prot_Q16518, encoded by RPE65.
- 41.293 prot_pool -> prot_Q16539 in the extracellular. draw_prot_Q16539, encoded by MAPK14.
- 62.2931 prot_pool -> prot_Q16555 in the extracellular. draw_prot_Q16555, encoded by DPYSL2.
- 51.925 prot_pool -> prot_Q16566 in the extracellular. draw_prot_Q16566, encoded by CAMK4.
- 92.6877 prot_pool -> prot_Q16584 in the extracellular. draw_prot_Q16584, encoded by MAP3K11.
- 23.1349 prot_pool -> prot_Q16595 in the extracellular. draw_prot_Q16595, encoded by FXN.
- 23.3439 prot_pool -> prot_Q16613 in the extracellular. draw_prot_Q16613, encoded by AANAT.
- 91.998 prot_pool -> prot_Q16620 in the extracellular. draw_prot_Q16620, encoded by NTRK2.
- 33.4587 prot_pool -> prot_Q16635 in the extracellular. draw_prot_Q16635, encoded by TAFAZZIN.
- 42.9866 prot_pool -> prot_Q16644 in the extracellular. draw_prot_Q16644, encoded by MAPKAPK3.
- 57.1037 prot_pool -> prot_Q16647 in the extracellular. draw_prot_Q16647, encoded by PTGIS.
- 46.4689 prot_pool -> prot_Q16654 in the extracellular. draw_prot_Q16654, encoded by PDK4.
- 53.5405 prot_pool -> prot_Q16656 in the extracellular. draw_prot_Q16656, encoded by NRF1.
- 82.68 prot_pool -> prot_Q16659 in the extracellular. draw_prot_Q16659, encoded by MAPK6.
- 23.8049 prot_pool -> prot_Q16667 in the extracellular. draw_prot_Q16667, encoded by CDKN3.
- 62.7496 prot_pool -> prot_Q16671 in the extracellular. draw_prot_Q16671, encoded by AMHR2.
- 60.8455 prot_pool -> prot_Q16678 in the extracellular. draw_prot_Q16678, encoded by CYP1B1.
- 42.047 prot_pool -> prot_Q16690 in the extracellular. draw_prot_Q16690, encoded by DUSP5.
- 56.6869 prot_pool -> prot_Q16696 in the extracellular. draw_prot_Q16696, encoded by CYP2A13.
- 36.0673 prot_pool -> prot_Q16698 in the extracellular. draw_prot_Q16698, encoded by DECR1.
- 131.139 prot_pool -> prot_Q16706 in the extracellular. draw_prot_Q16706, encoded by MAN2A1.
- 13.4585 prot_pool -> prot_Q16718 in the extracellular. draw_prot_Q16718, encoded by NDUFA5.
- 52.351 prot_pool -> prot_Q16719 in the extracellular. draw_prot_Q16719, encoded by KYNU.
- 134.196 prot_pool -> prot_Q16720 in the extracellular. draw_prot_Q16720, encoded by ATP2B3.
- 44.8533 prot_pool -> prot_Q16739 in the extracellular. draw_prot_Q16739, encoded by UGCG.
- 134.525 prot_pool -> prot_Q16760 in the extracellular. draw_prot_Q16760, encoded by DGKD.
- 33.4286 prot_pool -> prot_Q16762 in the extracellular. draw_prot_Q16762, encoded by TST.
- 23.8451 prot_pool -> prot_Q16763 in the extracellular. draw_prot_Q16763, encoded by UBE2S.
- 40.8763 prot_pool -> prot_Q16769 in the extracellular. draw_prot_Q16769, encoded by QPCT.
- 25.3014 prot_pool -> prot_Q16772 in the extracellular. draw_prot_Q16772, encoded by GSTA3.
- 47.8746 prot_pool -> prot_Q16773 in the extracellular. draw_prot_Q16773, encoded by KYAT1.
- 21.7254 prot_pool -> prot_Q16774 in the extracellular. draw_prot_Q16774, encoded by GUK1.
- 33.8055 prot_pool -> prot_Q16775 in the extracellular. draw_prot_Q16775, encoded by HAGH.
- 49.6976 prot_pool -> prot_Q16790 in the extracellular. draw_prot_Q16790, encoded by CA9.
- 42.5092 prot_pool -> prot_Q16795 in the extracellular. draw_prot_Q16795, encoded by NDUFA9.
- 67.0678 prot_pool -> prot_Q16798 in the extracellular. draw_prot_Q16798, encoded by ME3.
- 45.0233 prot_pool -> prot_Q16816 in the extracellular. draw_prot_Q16816, encoded by PHKG1.
- 125.765 prot_pool -> prot_Q16821 in the extracellular. draw_prot_Q16821, encoded by PPP1R3A.
- 70.7295 prot_pool -> prot_Q16822 in the extracellular. draw_prot_Q16822, encoded by PCK2.
- 133.28 prot_pool -> prot_Q16825 in the extracellular. draw_prot_Q16825, encoded by PTPN21.
- 138.342 prot_pool -> prot_Q16827 in the extracellular. draw_prot_Q16827, encoded by PTPRO.
- 42.3194 prot_pool -> prot_Q16828 in the extracellular. draw_prot_Q16828, encoded by DUSP6.
- 44.9562 prot_pool -> prot_Q16829 in the extracellular. draw_prot_Q16829, encoded by DUSP7.
- 33.934 prot_pool -> prot_Q16831 in the extracellular. draw_prot_Q16831, encoded by UPP1.
- 96.7355 prot_pool -> prot_Q16832 in the extracellular. draw_prot_Q16832, encoded by DDR2.
- 34.2931 prot_pool -> prot_Q16836 in the extracellular. draw_prot_Q16836, encoded by HADH.
- 40.1724 prot_pool -> prot_Q16842 in the extracellular. draw_prot_Q16842, encoded by ST3GAL2.
- 105.847 prot_pool -> prot_Q16849 in the extracellular. draw_prot_Q16849, encoded by PTPRN.
- 56.8052 prot_pool -> prot_Q16850 in the extracellular. draw_prot_Q16850, encoded by CYP51A1.
- 56.9396 prot_pool -> prot_Q16851 in the extracellular. draw_prot_Q16851, encoded by UGP2.
- 84.6212 prot_pool -> prot_Q16853 in the extracellular. draw_prot_Q16853, encoded by AOC3.
- 32.0555 prot_pool -> prot_Q16854 in the extracellular. draw_prot_Q16854, encoded by DGUOK.
- 13.3701 prot_pool -> prot_Q16864 in the extracellular. draw_prot_Q16864, encoded by ATP6V1F.
- 16.5666 prot_pool -> prot_Q16873 in the extracellular. draw_prot_Q16873, encoded by LTC4S.
- 59.6086 prot_pool -> prot_Q16875 in the extracellular. draw_prot_Q16875, encoded by PFKFB3.
- 54.0393 prot_pool -> prot_Q16877 in the extracellular. draw_prot_Q16877, encoded by PFKFB4.
- 22.9716 prot_pool -> prot_Q16878 in the extracellular. draw_prot_Q16878, encoded by CDO1.
- 61.4371 prot_pool -> prot_Q16880 in the extracellular. draw_prot_Q16880, encoded by UGT8.
- 70.9052 prot_pool -> prot_Q16881 in the extracellular. draw_prot_Q16881, encoded by TXNRD1.
- 52.2532 prot_pool -> prot_Q17RR3 in the extracellular. draw_prot_Q17RR3, encoded by PNLIPRP3.
- 103.884 prot_pool -> prot_Q2M2I8 in the extracellular. draw_prot_Q2M2I8, encoded by AAK1.
- 54.2488 prot_pool -> prot_Q2M3T9 in the extracellular. draw_prot_Q2M3T9, encoded by HYAL4.
- 71.1141 prot_pool -> prot_Q2NL67 in the extracellular. draw_prot_Q2NL67, encoded by PARP6.
- 25.0226 prot_pool -> prot_Q2QD12 in the extracellular. draw_prot_Q2QD12, encoded by RPEL1.
- 55.6504 prot_pool -> prot_Q2TAA5 in the extracellular. draw_prot_Q2TAA5, encoded by ALG11.
- 102.544 prot_pool -> prot_Q2TB90 in the extracellular. draw_prot_Q2TB90, encoded by HKDC1.
- 80.6543 prot_pool -> prot_Q32M88 in the extracellular. draw_prot_Q32M88, encoded by PGGHG.
- 88.3922 prot_pool -> prot_Q32MK0 in the extracellular. draw_prot_Q32MK0, encoded by MYLK3.
- 62.7298 prot_pool -> prot_Q32NB8 in the extracellular. draw_prot_Q32NB8, encoded by PGS1.
- 35.427 prot_pool -> prot_Q32ZL2 in the extracellular. draw_prot_Q32ZL2, encoded by PLPPR5.
- 225.391 prot_pool -> prot_Q38SD2 in the extracellular. draw_prot_Q38SD2, encoded by LRRK1.
- 22.9904 prot_pool -> prot_Q3I5F7 in the extracellular. draw_prot_Q3I5F7, encoded by ACOT6.
- 57.0298 prot_pool -> prot_Q3KQV9 in the extracellular. draw_prot_Q3KQV9, encoded by UAP1L1.
- 326.019 prot_pool -> prot_Q3L8U1 in the extracellular. draw_prot_Q3L8U1, encoded by CHD9.
- 41.3938 prot_pool -> prot_Q3LFD5 in the extracellular. draw_prot_Q3LFD5, encoded by USP41P.
- 39.5289 prot_pool -> prot_Q3LIE5 in the extracellular. draw_prot_Q3LIE5, encoded by ADPRM.
- 58.9469 prot_pool -> prot_Q3LXA3 in the extracellular. draw_prot_Q3LXA3, encoded by TKFC.
- 97.5687 prot_pool -> prot_Q3MJ16 in the extracellular. draw_prot_Q3MJ16, encoded by PLA2G4E.
- 8.05751 prot_pool -> prot_Q3MUY2 in the extracellular. draw_prot_Q3MUY2, encoded by PIGY.
- 101.745 prot_pool -> prot_Q3SY69 in the extracellular. draw_prot_Q3SY69, encoded by ALDH1L2.
- 59.546 prot_pool -> prot_Q3SY77 in the extracellular. draw_prot_Q3SY77, encoded by UGT3A2.
- 38.1953 prot_pool -> prot_Q3SYC2 in the extracellular. draw_prot_Q3SYC2, encoded by MOGAT2.
- 143.62 prot_pool -> prot_Q3T906 in the extracellular. draw_prot_Q3T906, encoded by GNPTAB.
- 89.5346 prot_pool -> prot_Q3V5L5 in the extracellular. draw_prot_Q3V5L5, encoded by MGAT5B.
- 74.5753 prot_pool -> prot_Q460N3 in the extracellular. draw_prot_Q460N3, encoded by PARP15.
- 202.798 prot_pool -> prot_Q460N5 in the extracellular. draw_prot_Q460N5, encoded by PARP14.
- 55.8158 prot_pool -> prot_Q495W5 in the extracellular. draw_prot_Q495W5, encoded by POFUT4.
- 69.7871 prot_pool -> prot_Q49A17 in the extracellular. draw_prot_Q49A17, encoded by GALNTL6.
- 99.186 prot_pool -> prot_Q4FZB7 in the extracellular. draw_prot_Q4FZB7, encoded by KMT5B.
- 49.4325 prot_pool -> prot_Q4G0N4 in the extracellular. draw_prot_Q4G0N4, encoded by NADK2.
- 18.324 prot_pool -> prot_Q4G0W2 in the extracellular. draw_prot_Q4G0W2, encoded by DUSP28.
- 64.1295 prot_pool -> prot_Q4G176 in the extracellular. draw_prot_Q4G176, encoded by ACSF3.
- 189.221 prot_pool -> prot_Q4KWH8 in the extracellular. draw_prot_Q4KWH8, encoded by PLCH1.
- 122.596 prot_pool -> prot_Q4L235 in the extracellular. draw_prot_Q4L235, encoded by AASDH.
- 147.808 prot_pool -> prot_Q4LE39 in the extracellular. draw_prot_Q4LE39, encoded by ARID4B.
- 135.366 prot_pool -> prot_Q504Q3 in the extracellular. draw_prot_Q504Q3, encoded by PAN2.
- 46.2513 prot_pool -> prot_Q52WX2 in the extracellular. draw_prot_Q52WX2, encoded by SBK1.
- 48.7047 prot_pool -> prot_Q53EU6 in the extracellular. draw_prot_Q53EU6, encoded by GPAT3.
- 66.152 prot_pool -> prot_Q53FZ2 in the extracellular. draw_prot_Q53FZ2, encoded by ACSM3.
- 109.998 prot_pool -> prot_Q53GL7 in the extracellular. draw_prot_Q53GL7, encoded by PARP10.
- 34.3238 prot_pool -> prot_Q53GQ0 in the extracellular. draw_prot_Q53GQ0, encoded by HSD17B12.
- 47.1366 prot_pool -> prot_Q53H12 in the extracellular. draw_prot_Q53H12, encoded by AGK.
- 78.0331 prot_pool -> prot_Q53H47 in the extracellular. draw_prot_Q53H47, encoded by SETMAR.
- 50.2352 prot_pool -> prot_Q53H54 in the extracellular. draw_prot_Q53H54, encoded by TYW2.
- 28.6631 prot_pool -> prot_Q53H96 in the extracellular. draw_prot_Q53H96, encoded by PYCR3.
- 31.641 prot_pool -> prot_Q53TN4 in the extracellular. draw_prot_Q53TN4, encoded by CYBRD1.
- 68.3062 prot_pool -> prot_Q56NI9 in the extracellular. draw_prot_Q56NI9, encoded by ESCO2.
- 37.7586 prot_pool -> prot_Q58HT5 in the extracellular. draw_prot_Q58HT5, encoded by AWAT1.
- 92.8498 prot_pool -> prot_Q59H18 in the extracellular. draw_prot_Q59H18, encoded by TNNI3K.
- 55.6054 prot_pool -> prot_Q5BKT4 in the extracellular. draw_prot_Q5BKT4, encoded by ALG10.
- 49.4477 prot_pool -> prot_Q5EBM0 in the extracellular. draw_prot_Q5EBM0, encoded by CMPK2.
- 74.3535 prot_pool -> prot_Q5FVE4 in the extracellular. draw_prot_Q5FVE4, encoded by ACSBG2.
- 94.9817 prot_pool -> prot_Q5FWF5 in the extracellular. draw_prot_Q5FWF5, encoded by ESCO1.
- 118.562 prot_pool -> prot_Q5GLZ8 in the extracellular. draw_prot_Q5GLZ8, encoded by HERC4.
- 108.172 prot_pool -> prot_Q5H8A4 in the extracellular. draw_prot_Q5H8A4, encoded by PIGG.
- 42.0089 prot_pool -> prot_Q5HYJ1 in the extracellular. draw_prot_Q5HYJ1, encoded by TECRL.
- 37.1401 prot_pool -> prot_Q5HYK3 in the extracellular. draw_prot_Q5HYK3, encoded by COQ5.
- 58.6498 prot_pool -> prot_Q5I0G3 in the extracellular. draw_prot_Q5I0G3, encoded by MDH1B.
- 55.4472 prot_pool -> prot_Q5I7T1 in the extracellular. draw_prot_Q5I7T1, encoded by ALG10B.
- 58.6882 prot_pool -> prot_Q5JPH6 in the extracellular. draw_prot_Q5JPH6, encoded by EARS2.
- 31.8296 prot_pool -> prot_Q5JPI9 in the extracellular. draw_prot_Q5JPI9, encoded by EEF1AKMT2.
- 213.7 prot_pool -> prot_Q5JRA6 in the extracellular. draw_prot_Q5JRA6, encoded by MIA3.
- 107.34 prot_pool -> prot_Q5JTZ9 in the extracellular. draw_prot_Q5JTZ9, encoded by AARS2.
- 109.715 prot_pool -> prot_Q5JZY3 in the extracellular. draw_prot_Q5JZY3, encoded by EPHA10.
- 78.6437 prot_pool -> prot_Q5K4L6 in the extracellular. draw_prot_Q5K4L6, encoded by SLC27A3.
- 141.828 prot_pool -> prot_Q5KSL6 in the extracellular. draw_prot_Q5KSL6, encoded by DGKK.
- 43.3837 prot_pool -> prot_Q5MAI5 in the extracellular. draw_prot_Q5MAI5, encoded by CDKL4.
- 53.9031 prot_pool -> prot_Q5MY95 in the extracellular. draw_prot_Q5MY95, encoded by ENTPD8.
- 31.3089 prot_pool -> prot_Q5QJU3 in the extracellular. draw_prot_Q5QJU3, encoded by ACER2.
- 16.8442 prot_pool -> prot_Q5R387 in the extracellular. draw_prot_Q5R387, encoded by PLA2G2C.
- 286.1 prot_pool -> prot_Q5S007 in the extracellular. draw_prot_Q5S007, encoded by LRRK2.
- 41.0526 prot_pool -> prot_Q5SGD2 in the extracellular. draw_prot_Q5SGD2, encoded by PPM1L.
- 196.042 prot_pool -> prot_Q5SRE5 in the extracellular. draw_prot_Q5SRE5, encoded by NUP188.
- 16.6499 prot_pool -> prot_Q5SSQ6 in the extracellular. draw_prot_Q5SSQ6, encoded by SAPCD1.
- 118.489 prot_pool -> prot_Q5ST30 in the extracellular. draw_prot_Q5ST30, encoded by VARS2.
- 79.3222 prot_pool -> prot_Q5SY16 in the extracellular. draw_prot_Q5SY16, encoded by NOL9.
- 32.7033 prot_pool -> prot_Q5SZD4 in the extracellular. draw_prot_Q5SZD4, encoded by GLYATL3.
- 30.4054 prot_pool -> prot_Q5T013 in the extracellular. draw_prot_Q5T013, encoded by HYI.
- 32.9646 prot_pool -> prot_Q5T0T0 in the extracellular. draw_prot_Q5T0T0, encoded by MARCHF8.
- 65.5047 prot_pool -> prot_Q5T160 in the extracellular. draw_prot_Q5T160, encoded by RARS2.
- 46.2608 prot_pool -> prot_Q5T2R2 in the extracellular. draw_prot_Q5T2R2, encoded by PDSS1.
- 97.1121 prot_pool -> prot_Q5T447 in the extracellular. draw_prot_Q5T447, encoded by HECTD3.
- 67.5914 prot_pool -> prot_Q5T4B2 in the extracellular. draw_prot_Q5T4B2, encoded by CERCAM.
- 573.836 prot_pool -> prot_Q5T4S7 in the extracellular. draw_prot_Q5T4S7, encoded by UBR4.
- 44.5718 prot_pool -> prot_Q5T9C9 in the extracellular. draw_prot_Q5T9C9, encoded by PIP5KL1.
- 26.1898 prot_pool -> prot_Q5TA31 in the extracellular. draw_prot_Q5TA31, encoded by RNF187.
- 185.164 prot_pool -> prot_Q5TAX3 in the extracellular. draw_prot_Q5TAX3, encoded by TUT4.
- 36.4361 prot_pool -> prot_Q5TC12 in the extracellular. draw_prot_Q5TC12, encoded by ATPAF1.
- 59.2455 prot_pool -> prot_Q5TCH4 in the extracellular. draw_prot_Q5TCH4, encoded by CYP4A22.
- 221.41 prot_pool -> prot_Q5TCS8 in the extracellular. draw_prot_Q5TCS8, encoded by AK9.
- 113.926 prot_pool -> prot_Q5TCX8 in the extracellular. draw_prot_Q5TCX8, encoded by MAP3K21.
- 57.2775 prot_pool -> prot_Q5TDP6 in the extracellular. draw_prot_Q5TDP6, encoded by LGSN.
- 38.9178 prot_pool -> prot_Q5TEU4 in the extracellular. draw_prot_Q5TEU4, encoded by NDUFAF5.
- 88.1216 prot_pool -> prot_Q5U5R9 in the extracellular. draw_prot_Q5U5R9, encoded by HECTD2.
- 84.2576 prot_pool -> prot_Q5UE93 in the extracellular. draw_prot_Q5UE93, encoded by PIK3R6.
- 197.305 prot_pool -> prot_Q5VT25 in the extracellular. draw_prot_Q5VT25, encoded by CDC42BPA.
- 113.661 prot_pool -> prot_Q5VTR2 in the extracellular. draw_prot_Q5VTR2, encoded by RNF20.
- 57.3125 prot_pool -> prot_Q5VTY9 in the extracellular. draw_prot_Q5VTY9, encoded by HHAT.
- 210.603 prot_pool -> prot_Q5VU65 in the extracellular. draw_prot_Q5VU65, encoded by NUP210L.
- 117.762 prot_pool -> prot_Q5VV43 in the extracellular. draw_prot_Q5VV43, encoded by KIAA0319.
- 37.7403 prot_pool -> prot_Q5VVX9 in the extracellular. draw_prot_Q5VVX9, encoded by UBE2U.
- 27.5196 prot_pool -> prot_Q5VWC8 in the extracellular. draw_prot_Q5VWC8, encoded by HACD4.
- 171.227 prot_pool -> prot_Q5VYS8 in the extracellular. draw_prot_Q5VYS8, encoded by TUT7.
- 130.175 prot_pool -> prot_Q5VZP5 in the extracellular. draw_prot_Q5VZP5, encoded by STYXL2.
- 29.5641 prot_pool -> prot_Q5VZV1 in the extracellular. draw_prot_Q5VZV1, encoded by METTL21C.
- 30.3944 prot_pool -> prot_Q5VZY2 in the extracellular. draw_prot_Q5VZY2, encoded by PLPP4.
- 42.277 prot_pool -> prot_Q5W0Z9 in the extracellular. draw_prot_Q5W0Z9, encoded by ZDHHC20.
- 82.36 prot_pool -> prot_Q5XG87 in the extracellular. draw_prot_Q5XG87, encoded by TENT4A.
- 148.514 prot_pool -> prot_Q5XPI4 in the extracellular. draw_prot_Q5XPI4, encoded by RNF123.
- 33.9913 prot_pool -> prot_Q63HM1 in the extracellular. draw_prot_Q63HM1, encoded by AFMID.
- 152.58 prot_pool -> prot_Q63HR2 in the extracellular. draw_prot_Q63HR2, encoded by TNS2.
- 57.2188 prot_pool -> prot_Q643R3 in the extracellular. draw_prot_Q643R3, encoded by LPCAT4.
- 101.018 prot_pool -> prot_Q674R7 in the extracellular. draw_prot_Q674R7, encoded by ATG9B.
- 40.7128 prot_pool -> prot_Q67FW5 in the extracellular. draw_prot_Q67FW5, encoded by QTGAL.
- 64.2708 prot_pool -> prot_Q68CK6 in the extracellular. draw_prot_Q68CK6, encoded by ACSM2B.
- 73.2928 prot_pool -> prot_Q68CP4 in the extracellular. draw_prot_Q68CP4, encoded by HGSNAT.
- 41.9349 prot_pool -> prot_Q68CQ7 in the extracellular. draw_prot_Q68CQ7, encoded by GLT8D1.
- 95.0816 prot_pool -> prot_Q68DD2 in the extracellular. draw_prot_Q68DD2, encoded by PLA2G4F.
- 144.281 prot_pool -> prot_Q68DX3 in the extracellular. draw_prot_Q68DX3, encoded by FRMPD2.
- 25.3353 prot_pool -> prot_Q68J44 in the extracellular. draw_prot_Q68J44, encoded by DUSP29.
- 71.1091 prot_pool -> prot_Q695T7 in the extracellular. draw_prot_Q695T7, encoded by SLC6A19.
- 20.6575 prot_pool -> prot_Q6B8I1 in the extracellular. draw_prot_Q6B8I1, encoded by DUSP13B.
- 31.458 prot_pool -> prot_Q6BCY4 in the extracellular. draw_prot_Q6BCY4, encoded by CYB5R2.
- 172.458 prot_pool -> prot_Q6DT37 in the extracellular. draw_prot_Q6DT37, encoded by CDC42BPG.
- 38.0931 prot_pool -> prot_Q6E213 in the extracellular. draw_prot_Q6E213, encoded by AWAT2.
- 58.303 prot_pool -> prot_Q6GMR7 in the extracellular. draw_prot_Q6GMR7, encoded by FAAH2.
- 21.1323 prot_pool -> prot_Q6GMV1 in the extracellular. draw_prot_Q6GMV1, encoded by ENSG00000189366.
- 79.2842 prot_pool -> prot_Q6IA69 in the extracellular. draw_prot_Q6IA69, encoded by NADSYN1.
- 33.9238 prot_pool -> prot_Q6IB77 in the extracellular. draw_prot_Q6IB77, encoded by GLYAT.
- 29.7938 prot_pool -> prot_Q6IPR3 in the extracellular. draw_prot_Q6IPR3, encoded by TYW3.
- 35.8916 prot_pool -> prot_Q6IPT4 in the extracellular. draw_prot_Q6IPT4, encoded by CYB5R5.
- 67.7504 prot_pool -> prot_Q6IS24 in the extracellular. draw_prot_Q6IS24, encoded by GALNT17.
- 47.5764 prot_pool -> prot_Q6J9G0 in the extracellular. draw_prot_Q6J9G0, encoded by STYK1.
- 118.833 prot_pool -> prot_Q6JQN1 in the extracellular. draw_prot_Q6JQN1, encoded by ACAD10.
- 114.974 prot_pool -> prot_Q6L9W6 in the extracellular. draw_prot_Q6L9W6, encoded by B4GALNT3.
- 63.9258 prot_pool -> prot_Q6NT32 in the extracellular. draw_prot_Q6NT32, encoded by CES5A.
- 61.9578 prot_pool -> prot_Q6NT55 in the extracellular. draw_prot_Q6NT55, encoded by CYP4F22.
- 87.835 prot_pool -> prot_Q6NUI2 in the extracellular. draw_prot_Q6NUI2, encoded by GPAT2.
- 64.7595 prot_pool -> prot_Q6NUN0 in the extracellular. draw_prot_Q6NUN0, encoded by ACSM5.
- 59.1502 prot_pool -> prot_Q6NUS8 in the extracellular. draw_prot_Q6NUS8, encoded by UGT3A1.
- 43.4818 prot_pool -> prot_Q6NVY1 in the extracellular. draw_prot_Q6NVY1, encoded by HIBCH.
- 196.435 prot_pool -> prot_Q6P0Q8 in the extracellular. draw_prot_Q6P0Q8, encoded by MAST2.
- 56.0343 prot_pool -> prot_Q6P1A2 in the extracellular. draw_prot_Q6P1A2, encoded by LPCAT3.
- 163.079 prot_pool -> prot_Q6P1J6 in the extracellular. draw_prot_Q6P1J6, encoded by PLB1.
- 72.0636 prot_pool -> prot_Q6P1M0 in the extracellular. draw_prot_Q6P1M0, encoded by SLC27A4.
- 43.4256 prot_pool -> prot_Q6P1Q9 in the extracellular. draw_prot_Q6P1Q9, encoded by METTL2B.
- 38.4996 prot_pool -> prot_Q6P2M8 in the extracellular. draw_prot_Q6P2M8, encoded by PNCK.
- 94.5005 prot_pool -> prot_Q6P2P2 in the extracellular. draw_prot_Q6P2P2, encoded by PRMT9.
- 81.4447 prot_pool -> prot_Q6P3R8 in the extracellular. draw_prot_Q6P3R8, encoded by NEK5.
- 56.0938 prot_pool -> prot_Q6P4F1 in the extracellular. draw_prot_Q6P4F1, encoded by POFUT3.
- 50.5092 prot_pool -> prot_Q6P531 in the extracellular. draw_prot_Q6P531, encoded by GGT6.
- 99.42 prot_pool -> prot_Q6P5Z2 in the extracellular. draw_prot_Q6P5Z2, encoded by PKN3.
- 69.56 prot_pool -> prot_Q6P9A2 in the extracellular. draw_prot_Q6P9A2, encoded by GALNT18.
- 26.6888 prot_pool -> prot_Q6P9G0 in the extracellular. draw_prot_Q6P9G0, encoded by CYB5D1.
- 71.1076 prot_pool -> prot_Q6PCB7 in the extracellular. draw_prot_Q6PCB7, encoded by SLC27A1.
- 85.0934 prot_pool -> prot_Q6PCD5 in the extracellular. draw_prot_Q6PCD5, encoded by RFWD3.
- 70.4408 prot_pool -> prot_Q6PCE3 in the extracellular. draw_prot_Q6PCE3, encoded by PGM2L1.
- 36.1237 prot_pool -> prot_Q6PF06 in the extracellular. draw_prot_Q6PF06, encoded by TRMT10B.
- 159.52 prot_pool -> prot_Q6PFW1 in the extracellular. draw_prot_Q6PFW1, encoded by PPIP5K1.
- 53.4442 prot_pool -> prot_Q6PHR2 in the extracellular. draw_prot_Q6PHR2, encoded by ULK3.
- 73.5621 prot_pool -> prot_Q6PI48 in the extracellular. draw_prot_Q6PI48, encoded by DARS2.
- 24.6893 prot_pool -> prot_Q6PIF2 in the extracellular. draw_prot_Q6PIF2, encoded by SYCE2.
- 31.5571 prot_pool -> prot_Q6PII5 in the extracellular. draw_prot_Q6PII5, encoded by HAGHL.
- 56.0272 prot_pool -> prot_Q6PIY7 in the extracellular. draw_prot_Q6PIY7, encoded by TENT2.
- 24.5854 prot_pool -> prot_Q6PKH6 in the extracellular. draw_prot_Q6PKH6, encoded by DHRS4L2.
- 25.9594 prot_pool -> prot_Q6PRD7 in the extracellular. draw_prot_Q6PRD7, encoded by CEMP1.
- 74.6085 prot_pool -> prot_Q6Q0C0 in the extracellular. draw_prot_Q6Q0C0, encoded by TRAF7.
- 41.2123 prot_pool -> prot_Q6Q788 in the extracellular. draw_prot_Q6Q788, encoded by APOA5.
- 37.197 prot_pool -> prot_Q6QHC5 in the extracellular. draw_prot_Q6QHC5, encoded by DEGS2.
- 70.2891 prot_pool -> prot_Q6QHF9 in the extracellular. draw_prot_Q6QHF9, encoded by PAOX.
- 59.6183 prot_pool -> prot_Q6R6M4 in the extracellular. draw_prot_Q6R6M4, encoded by USP17L2.
- 37.454 prot_pool -> prot_Q6SA08 in the extracellular. draw_prot_Q6SA08, encoded by TSSK4.
- 55.0157 prot_pool -> prot_Q6STE5 in the extracellular. draw_prot_Q6STE5, encoded by SMARCD3.
- 76.0368 prot_pool -> prot_Q6T4P5 in the extracellular. draw_prot_Q6T4P5, encoded by PLPPR3.
- 105.789 prot_pool -> prot_Q6UB35 in the extracellular. draw_prot_Q6UB35, encoded by MTHFD1L.
- 69.6518 prot_pool -> prot_Q6UVY6 in the extracellular. draw_prot_Q6UVY6, encoded by MOXD1.
- 83.5934 prot_pool -> prot_Q6UWE0 in the extracellular. draw_prot_Q6UWE0, encoded by LRSAM1.
- 60.2538 prot_pool -> prot_Q6UWM9 in the extracellular. draw_prot_Q6UWM9, encoded by UGT2A3.
- 48.9197 prot_pool -> prot_Q6UWP7 in the extracellular. draw_prot_Q6UWP7, encoded by LCLAT1.
- 16.6539 prot_pool -> prot_Q6UWQ5 in the extracellular. draw_prot_Q6UWQ5, encoded by LYZL1.
- 50.2406 prot_pool -> prot_Q6UWR7 in the extracellular. draw_prot_Q6UWR7, encoded by ENPP6.
- 74.1574 prot_pool -> prot_Q6UWU2 in the extracellular. draw_prot_Q6UWU2, encoded by GLB1L.
- 51.4933 prot_pool -> prot_Q6UWV6 in the extracellular. draw_prot_Q6UWV6, encoded by ENPP7.
- 62.2816 prot_pool -> prot_Q6UWW8 in the extracellular. draw_prot_Q6UWW8, encoded by CES3.
- 53.8465 prot_pool -> prot_Q6UX04 in the extracellular. draw_prot_Q6UX04, encoded by CWC27.
- 27.7746 prot_pool -> prot_Q6UX53 in the extracellular. draw_prot_Q6UX53, encoded by TMT1B.
- 43.7511 prot_pool -> prot_Q6UX72 in the extracellular. draw_prot_Q6UX72, encoded by B3GNT9.
- 30.1756 prot_pool -> prot_Q6UX98 in the extracellular. draw_prot_Q6UX98, encoded by ZDHHC24.
- 42.2923 prot_pool -> prot_Q6VVB1 in the extracellular. draw_prot_Q6VVB1, encoded by NHLRC1.
- 57.3587 prot_pool -> prot_Q6VVX0 in the extracellular. draw_prot_Q6VVX0, encoded by CYP2R1.
- 61.1112 prot_pool -> prot_Q6XPS3 in the extracellular. draw_prot_Q6XPS3, encoded by TPTE2.
- 57.578 prot_pool -> prot_Q6XQN6 in the extracellular. draw_prot_Q6XQN6, encoded by NAPRT.
- 105.205 prot_pool -> prot_Q6XUX3 in the extracellular. draw_prot_Q6XUX3, encoded by DSTYK.
- 28.3681 prot_pool -> prot_Q6Y1H2 in the extracellular. draw_prot_Q6Y1H2, encoded by HACD2.
- 56.5633 prot_pool -> prot_Q6Y288 in the extracellular. draw_prot_Q6Y288, encoded by B3GLCT.
- 10.5288 prot_pool -> prot_Q6YFQ2 in the extracellular. draw_prot_Q6YFQ2, encoded by COX6B2.
- 51.3998 prot_pool -> prot_Q6YP21 in the extracellular. draw_prot_Q6YP21, encoded by KYAT3.
- 42.7479 prot_pool -> prot_Q6ZMB0 in the extracellular. draw_prot_Q6ZMB0, encoded by B3GNT6.
- 44.8894 prot_pool -> prot_Q6ZMG9 in the extracellular. draw_prot_Q6ZMG9, encoded by CERS6.
- 144.569 prot_pool -> prot_Q6ZMQ8 in the extracellular. draw_prot_Q6ZMQ8, encoded by LMTK1.
- 36.5069 prot_pool -> prot_Q6ZMR3 in the extracellular. draw_prot_Q6ZMR3, encoded by LDHAL6A.
- 77.9247 prot_pool -> prot_Q6ZMZ0 in the extracellular. draw_prot_Q6ZMZ0, encoded by RNF19B.
- 147.436 prot_pool -> prot_Q6ZN16 in the extracellular. draw_prot_Q6ZN16, encoded by MAP3K15.
- 56.5567 prot_pool -> prot_Q6ZNC8 in the extracellular. draw_prot_Q6ZNC8, encoded by MBOAT1.
- 50.4792 prot_pool -> prot_Q6ZNF0 in the extracellular. draw_prot_Q6ZNF0, encoded by ACP7.
- 49.3183 prot_pool -> prot_Q6ZNI0 in the extracellular. draw_prot_Q6ZNI0, encoded by GCNT7.
- 18.1617 prot_pool -> prot_Q6ZNR0 in the extracellular. draw_prot_Q6ZNR0, encoded by TMEM91.
- 38.5926 prot_pool -> prot_Q6ZPD8 in the extracellular. draw_prot_Q6ZPD8, encoded by DGAT2L6.
- 47.0748 prot_pool -> prot_Q6ZQW0 in the extracellular. draw_prot_Q6ZQW0, encoded by IDO2.
- 132.307 prot_pool -> prot_Q6ZS17 in the extracellular. draw_prot_Q6ZS17, encoded by RIPOR1.
- 59.1555 prot_pool -> prot_Q6ZS86 in the extracellular. draw_prot_Q6ZS86, encoded by GK5.
- 212.432 prot_pool -> prot_Q6ZT12 in the extracellular. draw_prot_Q6ZT12, encoded by UBR3.
- 49.4522 prot_pool -> prot_Q6ZT21 in the extracellular. draw_prot_Q6ZT21, encoded by TMPPE.
- 145.732 prot_pool -> prot_Q6ZV29 in the extracellular. draw_prot_Q6ZV29, encoded by PNPLA7.
- 146.75 prot_pool -> prot_Q6ZVD8 in the extracellular. draw_prot_Q6ZVD8, encoded by PHLPP2.
- 75.0412 prot_pool -> prot_Q6ZVT0 in the extracellular. draw_prot_Q6ZVT0, encoded by TTLL10.
- 60.7236 prot_pool -> prot_Q6ZWL3 in the extracellular. draw_prot_Q6ZWL3, encoded by CYP4V2.
- 59.5261 prot_pool -> prot_Q6ZWT7 in the extracellular. draw_prot_Q6ZWT7, encoded by MBOAT2.
- 87.2826 prot_pool -> prot_Q709F0 in the extracellular. draw_prot_Q709F0, encoded by ACAD11.
- 79.1974 prot_pool -> prot_Q70CQ1 in the extracellular. draw_prot_Q70CQ1, encoded by USP49.
- 404.23 prot_pool -> prot_Q70CQ2 in the extracellular. draw_prot_Q70CQ2, encoded by USP34.
- 58.5025 prot_pool -> prot_Q70CQ3 in the extracellular. draw_prot_Q70CQ3, encoded by USP30.
- 146.651 prot_pool -> prot_Q70CQ4 in the extracellular. draw_prot_Q70CQ4, encoded by USP31.
- 79.7553 prot_pool -> prot_Q70EK9 in the extracellular. draw_prot_Q70EK9, encoded by USP51.
- 91.7323 prot_pool -> prot_Q70EL2 in the extracellular. draw_prot_Q70EL2, encoded by USP45.
- 122.809 prot_pool -> prot_Q70EL4 in the extracellular. draw_prot_Q70EL4, encoded by USP43.
- 100.284 prot_pool -> prot_Q70JA7 in the extracellular. draw_prot_Q70JA7, encoded by CHSY3.
- 27.1657 prot_pool -> prot_Q712K3 in the extracellular. draw_prot_Q712K3, encoded by UBE2R2.
- 54.5191 prot_pool -> prot_Q75N03 in the extracellular. draw_prot_Q75N03, encoded by CBLL1.
- 105.382 prot_pool -> prot_Q75T13 in the extracellular. draw_prot_Q75T13, encoded by PGAP1.
- 86.1702 prot_pool -> prot_Q76G19 in the extracellular. draw_prot_Q76G19, encoded by PDZD4.
- 158.215 prot_pool -> prot_Q76I76 in the extracellular. draw_prot_Q76I76, encoded by SSH2.
- 116.513 prot_pool -> prot_Q76KP1 in the extracellular. draw_prot_Q76KP1, encoded by B4GALNT4.
- 102.479 prot_pool -> prot_Q76MJ5 in the extracellular. draw_prot_Q76MJ5, encoded by ERN2.
- 179.552 prot_pool -> prot_Q76N89 in the extracellular. draw_prot_Q76N89, encoded by HECW1.
- 87.9101 prot_pool -> prot_Q7KZI7 in the extracellular. draw_prot_Q7KZI7, encoded by MARK2.
- 46.0299 prot_pool -> prot_Q7KZN9 in the extracellular. draw_prot_Q7KZN9, encoded by COX15.
- 47.3464 prot_pool -> prot_Q7L0Y3 in the extracellular. draw_prot_Q7L0Y3, encoded by TRMT10C.
- 52.0543 prot_pool -> prot_Q7L1S5 in the extracellular. draw_prot_Q7L1S5, encoded by CHST9.
- 59.4731 prot_pool -> prot_Q7L1T6 in the extracellular. draw_prot_Q7L1T6, encoded by CYB5R4.
- 32.0542 prot_pool -> prot_Q7L266 in the extracellular. draw_prot_Q7L266, encoded by ASRGL1.
- 74.3548 prot_pool -> prot_Q7L2J0 in the extracellular. draw_prot_Q7L2J0, encoded by MEPCE.
- 53.2623 prot_pool -> prot_Q7L3T8 in the extracellular. draw_prot_Q7L3T8, encoded by PARS2.
- 60.2073 prot_pool -> prot_Q7L5N7 in the extracellular. draw_prot_Q7L5N7, encoded by LPCAT2.
- 116.069 prot_pool -> prot_Q7L7X3 in the extracellular. draw_prot_Q7L7X3, encoded by TAOK1.
- 64.9256 prot_pool -> prot_Q7LFX5 in the extracellular. draw_prot_Q7LFX5, encoded by CHST15.
- 40.736 prot_pool -> prot_Q7LG56 in the extracellular. draw_prot_Q7LG56, encoded by RRM2B.
- 41.8808 prot_pool -> prot_Q7LGA3 in the extracellular. draw_prot_Q7LGA3, encoded by HS2ST1.
- 54.7056 prot_pool -> prot_Q7LGC8 in the extracellular. draw_prot_Q7LGC8, encoded by CHST3.
- 25.7218 prot_pool -> prot_Q7RTV2 in the extracellular. draw_prot_Q7RTV2, encoded by GSTA5.
- 82.9823 prot_pool -> prot_Q7Z2D5 in the extracellular. draw_prot_Q7Z2D5, encoded by PLPPR4.
- 81.7466 prot_pool -> prot_Q7Z2T5 in the extracellular. draw_prot_Q7Z2T5, encoded by TRMT1L.
- 101.43 prot_pool -> prot_Q7Z2W4 in the extracellular. draw_prot_Q7Z2W4, encoded by ZC3HAV1.
- 210.856 prot_pool -> prot_Q7Z2Z1 in the extracellular. draw_prot_Q7Z2Z1, encoded by TICRR.
- 125.429 prot_pool -> prot_Q7Z2Z2 in the extracellular. draw_prot_Q7Z2Z2, encoded by EFL1.
- 55.4347 prot_pool -> prot_Q7Z3B4 in the extracellular. draw_prot_Q7Z3B4, encoded by NUP54.
- 76.2265 prot_pool -> prot_Q7Z3E1 in the extracellular. draw_prot_Q7Z3E1, encoded by TIPARP.
- 123.097 prot_pool -> prot_Q7Z3V4 in the extracellular. draw_prot_Q7Z3V4, encoded by UBE3B.
- 33.6963 prot_pool -> prot_Q7Z419 in the extracellular. draw_prot_Q7Z419, encoded by RNF144B.
- 61.9867 prot_pool -> prot_Q7Z449 in the extracellular. draw_prot_Q7Z449, encoded by CYP2U1.
- 53.4204 prot_pool -> prot_Q7Z4G4 in the extracellular. draw_prot_Q7Z4G4, encoded by TRMT11.
- 36.2734 prot_pool -> prot_Q7Z4J2 in the extracellular. draw_prot_Q7Z4J2, encoded by GLT6D1.
- 8.12864 prot_pool -> prot_Q7Z4L0 in the extracellular. draw_prot_Q7Z4L0, encoded by COX8C.
- 61.1258 prot_pool -> prot_Q7Z4N8 in the extracellular. draw_prot_Q7Z4N8, encoded by P4HA3.
- 51.427 prot_pool -> prot_Q7Z4T8 in the extracellular. draw_prot_Q7Z4T8, encoded by GALNTL5.
- 25.9128 prot_pool -> prot_Q7Z4W1 in the extracellular. draw_prot_Q7Z4W1, encoded by DCXR.
- 11.0368 prot_pool -> prot_Q7Z4Y8 in the extracellular. draw_prot_Q7Z4Y8, encoded by ATP5MGL.
- 67.3039 prot_pool -> prot_Q7Z569 in the extracellular. draw_prot_Q7Z569, encoded by BRAP.
- 34.2882 prot_pool -> prot_Q7Z5J1 in the extracellular. draw_prot_Q7Z5J1, encoded by HSD11B1L.
- 100.306 prot_pool -> prot_Q7Z5Q5 in the extracellular. draw_prot_Q7Z5Q5, encoded by POLN.
- 33.2 prot_pool -> prot_Q7Z5W3 in the extracellular. draw_prot_Q7Z5W3, encoded by BCDIN3D.
- 201.563 prot_pool -> prot_Q7Z6E9 in the extracellular. draw_prot_Q7Z6E9, encoded by RBBP6.
- 93.1285 prot_pool -> prot_Q7Z6J0 in the extracellular. draw_prot_Q7Z6J0, encoded by SH3RF1.
- 34.9448 prot_pool -> prot_Q7Z6L0 in the extracellular. draw_prot_Q7Z6L0, encoded by PRRT2.
- 481.887 prot_pool -> prot_Q7Z6Z7 in the extracellular. draw_prot_Q7Z6Z7, encoded by HUWE1.
- 46.1265 prot_pool -> prot_Q7Z7E8 in the extracellular. draw_prot_Q7Z7E8, encoded by UBE2Q1.
- 43.3958 prot_pool -> prot_Q7Z7M8 in the extracellular. draw_prot_Q7Z7M8, encoded by B3GNT8.
- 106.265 prot_pool -> prot_Q7Z7M9 in the extracellular. draw_prot_Q7Z7M9, encoded by GALNT5.